Pyruvate metabolism in Homo sapiens
Subsystem of blankName (saracardoso/Metabolic_Models), a genome-scale metabolic model of Homo sapiens. It holds 33 reactions and 47 genes.

reaction | equation | compartment | EC | gene rule | PMID
MAR01568 | acetaldehyde + H2O + NAD+ -> acetate + 2 H+ + NADH | cytosol | 1.2.1.4, 1.2.1.5 | ALDH3B1 or ALDH3A1 or ALDH3B2 or ALDH1A3 | 11790142, 2060039, 2549038, 4387261, 8155713, 8328987 Closed in the default model.
MAR04087 | malate + NAD+ -> CO2 + NADH + pyruvate | mitochondria | 1.1.1.38, 1.1.1.39 | ME2 or ME3 | 15989682, 16171388, 4407365, 4778267, 7757881, 8106447 Closed in the default model.
MAR04143 | ATP + HCO3- + pyruvate -> ADP + H+ + OAA + Pi | mitochondria | 6.4.1.1 | PC | 12437512, 7918683
MAR04103 | GTP + OAA -> CO2 + GDP + PEP | mitochondria | 4.1.1.32 | PCK2 | 11851336, 14505680, 728402, 8325643, 8645161 Closed in the default model.
MAR04280 | H+ + NADH + pyruvate -> L-lactate + NAD+ | mitochondria | 1.1.1.27 | LDHB or LDHA or UEVLD or LDHC or LDHAL6A or LDHAL6B | 12042361, 17045662, 7449128, 9927705, 18253497 Closed in the default model.
MAR04089 | malate + NADP+ -> CO2 + NADPH + pyruvate | cytosol | 1.1.1.38, 1.1.1.40 | RWDD2A or ME1 | 15989682, 16171388, 1935931, 4407365, 4778267, 7757881, 8106447 Closed in the default model.
MAR08512 | D-lactate + NAD+ <-> H+ + NADH + pyruvate | cytosol | 1.1.2.4 | LDHD | -
MAR04091 | malate + NADP+ -> CO2 + NADPH + pyruvate | mitochondria | 1.1.1.38, 1.1.1.40 | ME2 or ME3 | 15989682, 16171388, 1935931, 4407365, 4778267, 7757881, 8106447 Closed in the default model.
MAR04093 | acetyl-CoA + H2O -> acetate + CoA + H+ | cytosol | 3.1.2.1 | ACOT12 | 11322891, 12545200, 16951743, 34392, 6151837, 7696329 Closed in the default model.
MAR04095 | acetyl-CoA + H2O -> acetate + CoA + H+ | mitochondria | 3.1.2.1 | ACOT12 | 11322891, 12545200, 16951743, 34392, 6151837, 7696329 Closed in the default model.
MAR04101 | GTP + OAA -> CO2 + GDP + PEP | cytosol | 4.1.1.32 | PCK1 | 11851336, 14505680, 728402, 8325643, 8645161 Closed in the default model.
MAR04193 | CDP + H+ + PEP -> CTP + pyruvate | cytosol | 2.7.1.40 | PKM or PKLR | 1009117, 7154942 Closed in the default model.
MAR08498 | acetone + H+ + NADPH + O2 -> H2O + hydroxyacetone + NADP+ | cytosol | - | CYP2E1 | -
MAR08499 | H+ + hydroxyacetone + NADPH + O2 -> 2 H2O + methylglyoxal + NADP+ | cytosol | - | CYP2E1 | -
MAR03853 | GSH + methylglyoxal -> (R)-S-lactoylglutathione | cytosol | 4.4.1.5 | GLO1 or GLOD4 | -
MAR03857 | (R)-S-lactoylglutathione + H2O -> D-lactate + GSH + H+ | cytosol | 3.1.2.6 | HAGH or HAGHL | -
MAR03859 | D-lactate [cytosol] + 2 ferricytochrome C [mitochondria] -> 2 ferrocytochrome C [mitochondria] + 2 H+ [cytosol] + pyruvate [cytosol] | several | 1.1.2.4 | LDHD or CYB5D1 | - Closed in the default model.
MAR08502 | (R)-S-lactoylglutathione + H+ + NADH <-> D-lactaldehyde + GSH + NAD+ | cytosol | 1.1.1.1 | ADHFE1 or ADH6 or ADH1A or ADH7 or ADH1B or ADH5 or ADH4 or ADH1C | -
MAR08504 | D-lactaldehyde + H2O + NAD+ -> D-lactate + 2 H+ + NADH | cytosol | 1.2.1.3 | ALDH3A2 or ALDH2 or ALDH1B1 or ALDH9A1 or ALDH7A1 | - Closed in the default model.
MAR08509 | D-lactaldehyde + H+ + NADPH -> NADP+ + propane-1,2-diol | cytosol | 1.1.1.21, 1.1.1.2 | AKR7A2 or AKR1B1 or AKR1A1 | -
MAR08507 | NAD+ + propane-1,2-diol -> D-lactaldehyde + H+ + NADH | cytosol | - | ADHFE1 or ADH6 or PTGR3 or ADH1A or ADH7 or ADH1B or ADH5 or ADH4 or ADH1C | - Closed in the default model.
MAR08508 | NAD+ + propane-1,2-diol -> H+ + lactaldehyde + NADH | cytosol | - | ADHFE1 or ADH6 or PTGR3 or ADH1A or ADH7 or ADH1B or ADH5 or ADH4 or ADH1C | - Closed in the default model.
MAR03855 | H+ + lactaldehyde + NADPH -> NADP+ + propane-1,2-diol | cytosol | 1.1.1.21 | AKR1B1 or AKR1B10 | - Closed in the default model.
MAR08503 | H2O + lactaldehyde + NAD+ -> 2 H+ + L-lactate + NADH | cytosol | 1.2.1.4, 1.2.1.5 | ALDH3B1 or ALDH3A2 or ALDH3A1 or ALDH3B2 or ALDH9A1 or ALDH7A1 or ALDH1A3 | - Closed in the default model.
MAR08514 | 2 ferricytochrome C [mitochondria] + L-lactate [cytosol] -> 2 ferrocytochrome C [mitochondria] + 2 H+ [cytosol] + pyruvate [cytosol] | several | 1.1.2.4 | LDHD or CYB5D1 | - Closed in the default model.
MAR03854 | H+ + methylglyoxal + NADH -> lactaldehyde + NAD+ | cytosol | 1.1.1.21 | AKR1B1 or AKR1B10 | - Closed in the default model.
MAR08497 | H+ + methylglyoxal + NADPH -> hydroxyacetone + NADP+ | cytosol | 1.1.1.21, 1.1.1.2 | AKR7A2 or AKR1B1 or AKR1A1 | -
MAR08500 | H+ + hydroxyacetone + NADPH -> NADP+ + propane-1,2-diol | cytosol | 1.1.1.21, 1.1.1.2 | AKR7A2 or AKR1B1 or AKR1A1 | -
MAR08501 | H+ + methylglyoxal + NADPH -> D-lactaldehyde + NADP+ | cytosol | 1.1.1.79, 1.1.1.81 | GRHPR | -
MAR08506 | H2O + lactaldehyde + NAD+ -> 2 H+ + L-lactate + NADH | mitochondria | 1.2.1.3 | ALDH3A2 or ALDH2 or ALDH1B1 or ALDH9A1 or ALDH7A1 | - Closed in the default model.
MAR08511 | (R)-S-lactoylglutathione + H2O -> D-lactate + GSH + H+ | mitochondria | 3.1.2.6 | HAGH or HAGHL | -
MAR08516 | DHAP -> methylglyoxal + Pi | cytosol | - | AUH | - Closed in the default model.
MAR08517 | GAP -> methylglyoxal + Pi | cytosol | 4.2.3.3 | - | - Closed in the default model.

Genes: ALDH3B1, ALDH3A1, ALDH3B2, ALDH1A3, GLO1, GLOD4, AKR1B1, AKR1B10, HAGH, HAGHL, LDHD, CYB5D1, ME2, ME3, RWDD2A, ME1, ACOT12, PCK1, PCK2, PC, PKM, PKLR, AKR7A2, AKR1A1, CYP2E1, GRHPR, ADHFE1, ADH6, ADH1A, ADH7, ADH1B, ADH5, ADH4, ADH1C, ALDH3A2, ALDH9A1, ALDH7A1, ALDH2, ALDH1B1, PTGR3, AUH, LDHB, LDHA, UEVLD, LDHC, LDHAL6A, LDHAL6B